One subsystem of 272831.7 (emmamglass/PATHGENN), a genome-scale metabolic model of Neisseria meningitidis FAM18: 10 reactions and 8 genes.
The model file names no subsystems; reactions are grouped by the subsystem or pathway that their identifiers have in BiGG, VMH, KEGG or MetaCyc, so a group may be only a fragment of its pathway.
Gene identifiers with a prefix, such as bgz:XH91_30775, appear to be sequence matches in KEGG and can belong to other species.

reaction | equation | compartment | EC | gene rule | PMID
Tryptamine:Oxygen Oxidoreductase(Deaminating) | Tryptamine + H2O + O2 => Indoleacetaldehyde + NH3 + H2O2 | cytosol | 1.4.3.22, 1.4.3.4, 1.4.3.6 | bgz:XH91_30775 | -
Serotonin Oxidase | Serotonin + H2O + O2 => 5-Hydroxyindoleacetaldehyde + NH3 + H2O2 | cytosol | 1.4.3.4 | bgz:XH91_30775 | -
3-Hydroxykynurenamine:Oxygen Oxidoreductase(Deaminating)(Flavin-Containing) | 3-Hydroxykynurenamine + O2 => Quinoline-4,8-diol + NH3 + H2O2 | cytosol | 1.4.3.4 | bgz:XH91_30775 | -
5-Hydroxykynurenamine:Oxygen Oxidoreductase(Deaminating)(Flavin-Containing) | 5-Hydroxykynurenamine + O2 => Quinoline-4,6-diol + NH3 + H2O2 | cytosol | 1.4.3.4 | bgz:XH91_30775 | -
2-Oxoadipate Dehydrogenase Complex | 2-Oxoadipate + NAD + CoA <=> Glutaryl-CoA + NADH + CO2 | cytosol | 1.2.4.2, 1.8.1.4, 2.3.1.61 | nmc:NMC0931 | -
Hydorogen-peroxide:hydrogen-peroxide oxidoreductase | 2 3-Hydroxyanthranilate + 4 O2 => 2 O2- + Cinnavalininate + 2 H2O2 + 2 H+ | cytosol | 1.11.1.21, 1.11.1.6 | nmp:NMBB_0235 | -
Indole Acetamide Hydrolase | Indole-3-acetamide + H2O => Indoleacetate + NH3 | cytosol | 3.5.1.4 | vei:Veis_0353 or lagg:B0E33_10030 | -
3-Indoleacetonitrile aminohydrolase | 3-Indoleacetonitrile + 2 H2O <=> NH3 + Indoleacetate | cytosol | 3.5.5.1 | pse:NH8B_1273 | -
3-Hydroxyanthranilate:oxygen 3,4-oxidoreductase (decyclizing) | O2 + 3-Hydroxyanthranilate => 2-Amino-3-carboxymuconate semialdehyde | cytosol | 1.13.11.6 | rhz:RHPLAN_14590 | -
2-Aminomuconate Aminohydrolase | o-Aminomuconate + H2O => NH3 + 4-Oxalocrotonate | cytosol | 3.5.99.5 | lrz:BJI69_00890 | -

Genes: bgz:XH91_30775, nmc:NMC0931, nmp:NMBB_0235, vei:Veis_0353, lagg:B0E33_10030, rhz:RHPLAN_14590, lrz:BJI69_00890, pse:NH8B_1273

Subsystem: Tryptophan metabolism